Model Exported from COBRA Toolbox (emilpaulitz/PCM): MetaCyc:ornithine-citrulline shuttle
Organism: an organism or community that the file does not name
4 reactions and 4 genes.

- H2O, water + 2 Adenosine 5-triphosphate + Glutamine + Bicarbonate + 3.20594 prot_G00238 + 1.25706 prot_G00826 => 2 Adenosine 5-diphosphate + Orthophosphate + Glutamate + 2 H+, proton + Carbamoyl phosphate in the chloroplast. CBP synthase (EC 6.3.5.5), encoded by ATCol_0_1G36130 and ATCol_0_3G35660. Rhea 18633, 18634; KEGG R00575; MetaNetX MNXR96485.
- Adenosine 5-triphosphate + Glutamate + Ammonia + 1.55063 prot_G01209 => Adenosine 5-diphosphate + Orthophosphate + Glutamine + H+, proton in the chloroplast. Gln synthetase (EC 6.3.1.2), encoded by ATCol_0_5G34880. Rhea 16169, 16170; KEGG R00253; MetaNetX MNXR100024.
- L-Ornithine + Carbamoyl phosphate + 0.0126741 prot_G00041 => Orthophosphate + L-Citrulline in the chloroplast. Carbamoyl-phosphate:L-ornithine carbamoyltransferase (EC 2.1.3.3), encoded by ATCol_0_1G66160. Rhea 19513, 19514; KEGG R01398; MetaNetX MNXR102137.
- Orthophosphate + L-Citrulline + 0.105617 prot_G00041 => L-Ornithine + Carbamoyl phosphate in the chloroplast. Carbamoyl-phosphate:L-ornithine carbamoyltransferase (reversible) (EC 2.1.3.3), encoded by ATCol_0_1G66160. Rhea 19513, 19514; KEGG R01398; MetaNetX MNXR102137.

Genes: ATCol_0_1G36130, ATCol_0_3G35660, ATCol_0_5G34880, ATCol_0_1G66160